Cardiolipin Biosynthesis CL(16:1(9Z)/18:0/16:1(9Z)/18:1(11Z)) (SMP0027605, PW028482)

Organism: Homo sapiens
Category: Metabolic

Description:
Cardiolipin (CL) is an important component of the inner mitochondrial membrane where it constitutes about 20% of the total lipid composition. It is essential for the optimal function of numerous enzymes that are involved in mitochondrial energy metabolism. (Wikipedia) Cardiolipin biosynthesis occurs mainly in the mitochondria, but there also exists an alternative synthesis route for CDP-diacylglycerol that takes place in the endoplasmic reticulum. This second route may supplement this pathway. All membrane-localized enzymes are coloured dark green in the image. First, dihydroxyacetone phosphate (or glycerone phosphate) from glycolysis is used by the cytosolic enzyme glycerol-3-phosphate dehydrogenase [NAD(+)] to synthesize sn-glycerol 3-phosphate. Second, the mitochondrial outer membrane enzyme glycerol-3-phosphate acyltransferase esterifies an acyl-group to the sn-1 position of sn-glycerol 3-phosphate to form 1-acyl-sn-glycerol 3-phosphate (lysophosphatidic acid or LPA). Third, the enzyme 1-acyl-sn-glycerol-3-phosphate acyltransferase converts LPA into phosphatidic acid (PA or 1,2-diacyl-sn-glycerol 3-phosphate) by esterifying an acyl-group to the sn-2 position of the glycerol backbone. PA is then transferred to the inner mitochondrial membrane to continue cardiolipin synthesis. Fourth, magnesium-dependent phosphatidate cytidylyltransferase catalyzes the conversion of PA into CDP-diacylglycerol. Fifth, CDP-diacylglycerol--glycerol-3-phosphate 3-phosphatidyltransferase synthesizes phosphatidylglycerophosphate (PGP). Sixth, phosphatidylglycerophosphatase and protein-tyrosine phosphatase dephosphorylates PGP to form phosphatidylglycerol (PG). Last, cardiolipin synthase catalyzes the synthesis of cardiolipin by transferring a phosphatidyl group from a second CDP-diacylglycerol to PG. It requires a divalent metal cation cofactor.

Reactions and transport:
1. NADH + Dihydroxyacetone phosphate + Hydrogen Ion => NAD + Glycerol 3-phosphate; catalyst: Glycerol-3-phosphate dehydrogenase [NAD(+)], cytoplasmic (GPD1)
2. Palmitoleyl-CoA + Glycerol 3-phosphate => Coenzyme A + LPA(16:1(9Z)/0:0); catalyst: Glycerol-3-phosphate acyltransferase 1, mitochondrial (GPAM)
3. Stearoyl-CoA + LPA(16:1(9Z)/0:0) => Coenzyme A + PA(16:1(9Z)/18:0); catalyst: 1-acyl-sn-glycerol-3-phosphate acyltransferase epsilon (AGPAT5)
4. PA(16:1(9Z)/18:0) + Cytidine triphosphate => Pyrophosphate + CDP-DG(16:1(9Z)/18:0); catalyst: Phosphatidate cytidylyltransferase 2 (CDS2); EC 2.7.7.41
5. CDP-DG(16:1(9Z)/18:0) + Glycerol 3-phosphate => PGP(16:1(9Z)/18:0) + Cytidine monophosphate; catalyst: CDP-diacylglycerol--glycerol-3-phosphate 3-phosphatidyltransferase, mitochondrial (PGS1); EC 2.7.8.5
6. PGP(16:1(9Z)/18:0) + Water => PG(16:1(9Z)/18:0) + Phosphate; catalyst: Phosphatidylglycerophosphatase and protein-tyrosine phosphatase 1 (PTPMT1)
7. CDP-DG(16:1(9Z)/18:1(11Z)) + PG(16:1(9Z)/18:0) => Cytidine monophosphate + CL(16:1(9Z)/18:0/16:1(9Z)/18:1(11Z)); catalyst: Cardiolipin synthase (CRLS1)

Linked pathways:
Glycolysis via Dihydroxyacetone phosphate

Proteins:
Phosphatidate cytidylyltransferase 2 (CDS2, O95674); Cardiolipin synthase (CRLS1, Q9UJA2); CDP-diacylglycerol--glycerol-3-phosphate 3-phosphatidyltransferase, mitochondrial (PGS1, Q32NB8); Glycerol-3-phosphate acyltransferase 1, mitochondrial (GPAM, Q9HCL2); Glycerol-3-phosphate dehydrogenase [NAD(+)], cytoplasmic (GPD1, P21695); Phosphatidylglycerophosphatase and protein-tyrosine phosphatase 1 (PTPMT1, Q8WUK0); 1-acyl-sn-glycerol-3-phosphate acyltransferase epsilon (AGPAT5, Q9NUQ2)

Metabolites:
CDP-DG(16:1(9Z)/18:0); CDP-DG(16:1(9Z)/18:1(11Z)); CL(16:1(9Z)/18:0/16:1(9Z)/18:1(11Z)); Coenzyme A; Cytidine monophosphate; Cytidine triphosphate; Dihydroxyacetone phosphate; Glycerol 3-phosphate; Hydrogen Ion; LPA(16:1(9Z)/0:0); NAD; NADH; PA(16:1(9Z)/18:0); PG(16:1(9Z)/18:0); PGP(16:1(9Z)/18:0); Palmitoleyl-CoA; Phosphate; Pyrophosphate; Stearoyl-CoA; Water

References:
PMID 16678169, PMID 21173190, PMID 22409430, PMID 18238778, PMID 16460752, PMID 24549054, PMID 7772607, PMID 14702039, PMID 17974005